# Metabolic pathways - Pseudomonas aeruginosa M18 (part 11 of 11)
KEGG pathway paf01100
Organism: Pseudomonas aeruginosa M18 (Prokaryotes > Bacteria > other Gammaproteobacteria > Pseudomonas)
Projected from a reference pathway through KEGG orthologs, so not all of it need apply to this organism.

[Other genes on the map]
* mtgA (PAM18_0377): monofunctional biosynthetic peptidoglycan transglycosylase [K03814; EC 2.4.99.28]
* vanA (PAM18_5015): vanillate O-demethylase oxygenase subunit [K03862; EC 1.14.13.82]
* vanB (PAM18_5016): vanillate O-demethylase oxidoreductase [K03863]
* PAM18_2281: putative NADH dehydrogenase, FAD-containing subunit [K03885; EC 1.6.5.9]
* ndh (PAM18_4630): NADH dehydrogenase [K03885; EC 1.6.5.9]
* mrcB (PAM18_4807): penicillin-binding protein 1B [K05365; EC 2.4.99.28, 3.4.16.4]
* ponA (PAM18_5160): penicillin-binding protein 1A [K05366; EC 2.4.99.28, 3.4.16.4]
* pbpA (PAM18_0937): penicillin-binding protein 2 [K05515; EC 3.4.16.4]
* dacC (PAM18_0941): D-ala-D-ala-carboxypeptidase [K07258; EC 3.4.16.4]
* PAM18_1913: putative D-alanyl-D-alanine carboxypeptidase [K07259; EC 3.4.16.4, 3.4.21.-]
* nirM (PAM18_0517): cytochrome c-551 precursor [K08738]
* pvdA (PAM18_2655): L-ornithine N5-oxygenase [K10531; EC 1.14.13.195, 1.14.13.196]
* pqsH (PAM18_2406): putative FAD-dependent monooxygenase [K17940; EC 1.14.13.182]
* pqsB (PAM18_4051): beta-keto-acyl-acyl-carrier protein synthase-like protein [K18001; EC 2.3.1.230]
* pqsC (PAM18_4050): beta-keto-acyl-acyl-carrier protein synthase-like protein [K18002; EC 2.3.1.230]
* pqsD (PAM18_4049): 3-oxoacyl-(acyl carrier protein) synthase III [K18003; EC 2.3.1.262]
* pqsE (PAM18_4048): Quinolone signal response protein [K20257; EC 3.1.2.32]
* pchP (PAM18_5413): phosphorylcholine phosphatase [K21830; EC 3.1.3.75]
* desB (PAM18_5000): acyl-CoA delta-9-desaturase, DesB [K22769; EC 1.14.19.-]
* PAM18_5001: putative oxidoreductase [K22770]
* PAM18_1029: Putative lipid carrier protein [K24843]
* PAM18_0314: putative fumarylacetoacetate hydrolase family protein [K29029; EC 5.3.2.2]

[Modules complete in this genome]
* Valine/isoleucine biosynthesis, pyruvate => valine / 2-oxobutanoate => isoleucine (M00019)
* Serine biosynthesis, glycerate-3P => serine (M00020)
* Cysteine biosynthesis, serine => cysteine (M00021)
* Tryptophan biosynthesis, chorismate => tryptophan (M00023)
* Phenylalanine biosynthesis, chorismate => phenylpyruvate => phenylalanine (M00024)
* Riboflavin biosynthesis, plants and bacteria, GTP => riboflavin/FMN/FAD (M00125)
* Tetrahydrofolate biosynthesis, GTP => THF (M00126)
* Histidine biosynthesis, PRPP => histidine (M00026)
* Ornithine biosynthesis, glutamate => ornithine (M00028)
* Pyrimidine degradation, uracil => beta-alanine, thymine => 3-aminoisobutanoate (M00046)
* De novo purine biosynthesis, PRPP + glutamine => IMP (M00048)
* Adenine ribonucleotide biosynthesis, IMP => ADP,ATP (M00049)
* Guanine ribonucleotide biosynthesis, IMP => GDP,GTP (M00050)
* Pyrimidine ribonucleotide biosynthesis, UMP => UDP/UTP,CDP/CTP (M00052)
* Cytochrome c oxidase, cbb3-type (M00156)
* Deoxyribonucleotide biosynthesis, ADP/GDP/CDP/UDP => dATP/dGTP/dCTP/dUTP (M00053)
* Methionine salvage pathway (M00034)
* Leucine degradation, leucine => acetoacetate + acetyl-CoA (M00036)
* beta-Oxidation, acyl-CoA synthesis (M00086)
* GABA biosynthesis, eukaryotes, putrescine => GABA (M00135)
* CMP-KDO biosynthesis, ribulose-5P => CMP-KDO (M00063)
* ADP-LDmanHep biosynthesis, sedoheptulose-7P => ADP-LDmanHep (M00064)
* Cysteine biosynthesis, homocysteine + serine => cysteine (M00338)
* Tyrosine degradation, tyrosine => homogentisate (M00044)
* Histidine degradation, histidine => N-formiminoglutamate => glutamate (M00045)
* NADH:quinone oxidoreductase, prokaryotes (M00144)
* Succinate dehydrogenase, prokaryotes (M00149)
* Citrate cycle, first carbon oxidation, oxaloacetate => 2-oxoglutarate (M00010)
* Citrate cycle, second carbon oxidation, 2-oxoglutarate => oxaloacetate (M00011)
* Glycolysis, core module involving three-carbon compounds (M00002)
* Gluconeogenesis, oxaloacetate => fructose-6P (M00003)
* PRPP biosynthesis, ribose-5P => PRPP (M00005)
* NAD biosynthesis, aspartate => quinolinate => NAD (M00115)
* Ubiquinone biosynthesis, prokaryotes, chorismate (+ polyprenyl-PP) => ubiquinol (M00117)
* Glutathione biosynthesis, glutamate => glutathione (M00118)
* Pantothenate biosynthesis, valine/L-aspartate => pantothenate (M00119)
* Pentose phosphate pathway, non-oxidative phase, fructose-6P => ribose-5P (M00007)
* Entner-Doudoroff pathway, glucose-6P => glyceraldehyde-3P + pyruvate (M00008)
* Citrate cycle (TCA cycle, Krebs cycle) (M00009)
* Proline biosynthesis, glutamate => proline (M00015)
* Lysine biosynthesis, succinyl-DAP pathway, aspartate => lysine (M00016)
* Threonine biosynthesis, aspartate => homoserine => threonine (M00018)
* Coenzyme A biosynthesis, pantothenate => CoA (M00120)
* Heme biosynthesis, plants and bacteria, glutamate => heme (M00121)
* Cobalamin biosynthesis, cobyrinate a,c-diamide => cobalamin (M00122)
* Biotin biosynthesis, pimeloyl-ACP/CoA => biotin (M00123)
* Pyridoxal phosphate biosynthesis, erythrose-4P => pyridoxal-P (M00124)
* Assimilatory sulfate reduction, sulfate => H2S (M00176)
* Denitrification, nitrate => nitrogen (M00529)
* Homoprotocatechuate degradation, homoprotocatechuate => 2-oxohept-3-enedioate (M00533)
* Cytochrome bc1 complex respiratory unit (M00151)
* Cytochrome c oxidase, prokaryotes (M00155)
* UDP-Glc biosynthesis, Glc => UDP-Glc (M00549)
* Betaine biosynthesis, choline => betaine (M00555)
* Glycine cleavage system (M00621)
* Und-P-alpha-L-Ara4N biosynthesis, UDP-Glc => UDP-L-Ara4FN => Und-P-alpha-L-Ara4N (M00761)
* Cytochrome o ubiquinol oxidase (M00417)
* Assimilatory nitrate reduction, nitrate => ammonia (M00531)
* Benzoate degradation, benzoate => catechol / methylbenzoate => methylcatechol (M00551)
* Anthranilate degradation, anthranilate => catechol (M00637)
* Catechol ortho-cleavage, catechol => 3-oxoadipate (M00568)
* Isoleucine biosynthesis, threonine => 2-oxobutanoate => isoleucine (M00570)
* Pimeloyl-ACP biosynthesis, BioC-BioH pathway, malonyl-ACP => pimeloyl-ACP (M00572)
* F-type ATPase, prokaryotes and chloroplasts (M00157)
* Phosphate acetyltransferase-acetate kinase pathway, acetyl-CoA => acetate (M00579)
* Leucine biosynthesis, 2-oxoisovalerate => 2-oxoisocaproate (M00432)
* Fatty acid biosynthesis, initiation (M00082)
* Fatty acid biosynthesis, elongation (M00083)
* Pyruvate oxidation, pyruvate => acetyl-CoA (M00307)
* beta-Oxidation (M00087)
* Phosphatidylethanolamine (PE) biosynthesis, PA => PS => PE (M00093)
* Arginine biosynthesis, ornithine => arginine (M00844)
* Siroheme biosynthesis, glutamyl-tRNA => siroheme (M00846)
* dTDP-L-Rha biosynthesis, Glc-1P => dTDP-L-Rha (M00793)
* Pyocyanine biosynthesis, chorismate => pyocyanine (M00835)
* Arginine succinyltransferase pathway, arginine => glutamate (M00879)
* Lipoic acid biosynthesis, plants and bacteria, octanoyl-ACP => dihydrolipoyl-E2/H (M00881)
* Molybdenum cofactor biosynthesis, GTP => molybdenum cofactor (M00880)
* Pyrimidine deoxyribonucleotide biosynthesis, UDP => dTTP (M00938)
* Betaine degradation, bacteria, betaine => pyruvate (M00975)
* D-Arginine racemization, D-arginine => L-arginine (M00947)
* Hydroxyproline degradation, trans-4-hydroxy-L-proline => 2-oxoglutarate (M00948)
* Proline degradation, proline => glutamate (M00970)
* Guanine ribonucleotide degradation, GMP => Urate (M00959)
* UDP-GlcNAc biosynthesis, prokaryotes, Fru-6P => UDP-GlcNAc (M00909)
* Adenine ribonucleotide degradation, AMP => Urate (M00958)
* Ubiquinone biosynthesis, O2-independent, prokaryotes, chorismate (+ polyprenyl-PP) => ubiquinol (M00989)
* UDP-MurNAc biosynthesis, Fru-6P => UDP-MurNAc (M00995)
* PQS (Pseudomonas quinolone signal) biosynthesis, anthranilate (+ octanoyl-CoA) => HHQ => PQS (M01065)
* UDP-GalNAcA biosynthesis, UDP-GlcNAc => UDP-GalNAcA (M01036)
* PreQ1 biosynthesis, GTP => 7-Aminomethyl-7-deazaguanine (M00988)
* UDP-QuiNAc biosynthesis, UDP-GlcNAc => UDP-QuiNAc (M01009)
* UDP-MurNAc biosynthesis, anhMurNAc => UDP-MurNAc (M00996)
* Methylcitrate cycle (M00982)
* GDP-Man biosynthesis, Fru-6P => GDP-Man (M01000)
* GDP-D-Rha biosynthesis, GDP-Man => GDP-D-Rha (M01018)

[Related pathways]
* Glycolysis / Gluconeogenesis; Citrate cycle (TCA cycle); Pentose phosphate pathway; Pentose and glucuronate interconversions; Fructose and mannose metabolism; Galactose metabolism; Ascorbate and aldarate metabolism; Fatty acid biosynthesis; Fatty acid degradation; Ubiquinone and other terpenoid-quinone biosynthesis; Oxidative phosphorylation; Arginine biosynthesis; Purine metabolism; Pyrimidine metabolism; Alanine, aspartate and glutamate metabolism; Glycine, serine and threonine metabolism; Monobactam biosynthesis; Cysteine and methionine metabolism; Valine, leucine and isoleucine degradation; Valine, leucine and isoleucine biosynthesis; Lysine biosynthesis; Lysine degradation; Arginine and proline metabolism; Carbapenem biosynthesis; Prodigiosin biosynthesis; Histidine metabolism; Tyrosine metabolism; Phenylalanine metabolism; Chlorocyclohexane and chlorobenzene degradation; Benzoate degradation; Fluorobenzoate degradation; Tryptophan metabolism; Phenylalanine, tyrosine and tryptophan biosynthesis; Novobiocin biosynthesis; Phenazine biosynthesis; beta-Alanine metabolism; Taurine and hypotaurine metabolism; Phosphonate and phosphinate metabolism; Selenocompound metabolism; Cyanoamino acid metabolism; D-Amino acid metabolism; Glutathione metabolism; Starch and sucrose metabolism; Amino sugar and nucleotide sugar metabolism; Streptomycin biosynthesis; Polyketide sugar unit biosynthesis; Acarbose and validamycin biosynthesis; Lipopolysaccharide biosynthesis; O-Antigen nucleotide sugar biosynthesis; Exopolysaccharide biosynthesis; Peptidoglycan biosynthesis; Teichoic acid biosynthesis; Glycerolipid metabolism; Inositol phosphate metabolism; Glycerophospholipid metabolism; Ether lipid metabolism; alpha-Linolenic acid metabolism; Sphingolipid metabolism; Pyruvate metabolism; Xylene degradation; Toluene degradation; Chloroalkane and chloroalkene degradation; Naphthalene degradation; Aminobenzoate degradation; Glyoxylate and dicarboxylate metabolism; Nitrotoluene degradation; Propanoate metabolism; Styrene degradation; Butanoate metabolism; C5-Branched dibasic acid metabolism; One carbon pool by folate; Methane metabolism; Carbon fixation by Calvin cycle; Other carbon fixation pathways; Thiamine metabolism; Riboflavin metabolism; Vitamin B6 metabolism; Nicotinate and nicotinamide metabolism; Pantothenate and CoA biosynthesis; Biotin metabolism; Lipoic acid metabolism; Folate biosynthesis; Atrazine degradation; Porphyrin metabolism; Terpenoid backbone biosynthesis; Limonene degradation; Pinene, camphor and geraniol degradation; Nitrogen metabolism; Sulfur metabolism; Caprolactam degradation; Degradation of flavonoids; Biosynthesis of various other secondary metabolites; Biosynthesis of various plant secondary metabolites; Biosynthesis of unsaturated fatty acids; Biosynthesis of siderophore group nonribosomal peptides
